A KEGG organism pathway
Organism: Neoarius graeffei (lesser salmon catfish) (Eukaryotes > Animals > Fishes > Siluriformes) (part 10 of 13)
Genes are placed on KEGG's reference pathway by orthology. The organism may not use every step.

[Further reactions]
* (GalNAc)1 (GlcNAc)1 (Ser/Thr)1 <=> (Gal)1 (GalNAc)1 (GlcNAc)1 (Ser/Thr)1. UDP-D-galactose + G00031 <=> UDP + G00032 (R07628, EC 2.4.1.-). Catalysed by beta-1,4-galactosyltransferase 5: b4galt5.
* Biotin <=> Biotinyl-5'-AMP. ATP + Biotin <=> Diphosphate + Biotinyl-5'-AMP (R01074, EC 6.3.4.10, 6.3.4.11, 6.3.4.15, 6.3.4.9). Catalysed by biotin---protein ligase: hlcs (132873503).
* Biotinyl-5'-AMP <=> Holo-[carboxylase]. Biotinyl-5'-AMP + Apo-[carboxylase] <=> AMP + Holo-[carboxylase] (R05145, EC 6.3.4.10, 6.3.4.11, 6.3.4.15, 6.3.4.9). Catalysed by biotin---protein ligase: hlcs.
* HCO3- <=> CO2. HCO3- + H+ <=> CO2 + H2O (R10092, EC 4.2.1.1). Catalysed by carbonic anhydrase: ca8 (132864488), ca9 (132873400), ca12 (132873676), ca7 (132875137), ca14 (132886218), ca5a (132891031), car15 (132892411), ca6 (132897017); carbonic anhydrase 2: cahz (132871439), 132886562; carbonic anhydrase 4: ca4b (132864606), 132875429, 132875430, 132875484, ca4c (132894800), 132898041, ca15b (132898042).
* Starch <=> alpha-D-Glucose. Starch + H2O <=> D-Glucose + Starch (R01790, EC 3.2.1.3). Catalysed by maltase-glucoamylase: si.
* Starch <=> Dextrin. Starch <=> Dextrin + Maltose (R02112, EC 3.2.1.1). Catalysed by alpha-amylase: amy2a (132871388).
* Maltodextrin <=> Maltose. Maltodextrin + H2O <=> Maltose (R11262, EC 3.2.1.1). Catalysed by alpha-amylase: amy2a.
* Maltose <=> D-Glucose. Maltose + H2O <=> 2 D-Glucose (R00028, EC 3.2.1.20). Catalysed by maltase-glucoamylase: si; lysosomal alpha-glucosidase: gaa2, gaa; neutral alpha-glucosidase C: ganc.
* S-Adenosyl-L-homocysteine <=> S-Adenosyl-L-methionine. S-Adenosyl-L-methionine + Glycine <=> S-Adenosyl-L-homocysteine + Sarcosine (R00367, EC 2.1.1.20). Catalysed by glycine N-methyltransferase: gnmt (132894627).
* 6-Pyruvoyltetrahydropterin <=> 6-Lactoyl-5,6,7,8-tetrahydropterin. 6-Lactoyl-5,6,7,8-tetrahydropterin + NADP+ <=> 6-Pyruvoyltetrahydropterin + NADPH + H+ (R04285, EC 1.1.1.184, 1.1.1.21). Catalysed by aldehyde reductase: akr1b1.2; carbonyl reductase 1: cbr1 (132866199), 132894942, 132895431, 132895432.
* 6-Lactoyl-5,6,7,8-tetrahydropterin <=> Tetrahydrobiopterin. Tetrahydrobiopterin + NADP+ <=> 6-Lactoyl-5,6,7,8-tetrahydropterin + NADPH + H+ (R01813, EC 1.1.1.153). Catalysed by sepiapterin reductase: spra.
* Tetrahydrobiopterin <=> Dihydrobiopterin. Dihydrobiopterin + NADH + H+ <=> Tetrahydrobiopterin + NAD+ (R01793, EC 1.5.1.34). Catalysed by dihydropteridine reductase: qdprb.1 (132883202), qdpra (132890045).
* 7,8-Dihydrobiopterin <=> Sepiapterin. 7,8-Dihydrobiopterin + NADP+ <=> Sepiapterin + NADPH + H+ (R02975, EC 1.1.1.153, 1.1.1.184). Catalysed by sepiapterin reductase: spra; carbonyl reductase 1: cbr1, 132894942, 132895431, 132895432.
* Tetrahydrobiopterin <=> Dihydrobiopterin. Dihydrobiopterin + NADPH + H+ <=> Tetrahydrobiopterin + NADP+ (R01794, EC 1.5.1.34). Catalysed by dihydropteridine reductase: qdprb.1, qdpra.
* Tetrahydrobiopterin <=> 4a-Hydroxytetrahydrobiopterin. L-Phenylalanine + Tetrahydrobiopterin + Oxygen <=> L-Tyrosine + 4a-Hydroxytetrahydrobiopterin (R07211, EC 1.14.16.1). Catalysed by phenylalanine-4-hydroxylase: pah.
* 4a-Hydroxytetrahydrobiopterin <=> Dihydrobiopterin. 4a-Hydroxytetrahydrobiopterin <=> Dihydrobiopterin + H2O (R04734, EC 4.2.1.96). Catalysed by 4a-hydroxytetrahydrobiopterin dehydratase: pcbd1 (132888697), 132895091.
* Tetrahydrobiopterin <=> 4a-Hydroxytetrahydrobiopterin. L-Tyrosine + Tetrahydrobiopterin + Oxygen <=> 3,4-Dihydroxy-L-phenylalanine + 4a-Hydroxytetrahydrobiopterin (R07212, EC 1.14.16.2). Catalysed by tyrosine 3-monooxygenase: th2, th.
* Tetrahydrobiopterin <=> 4a-Hydroxytetrahydrobiopterin. L-Tryptophan + Tetrahydrobiopterin + Oxygen <=> 5-Hydroxy-L-tryptophan + 4a-Hydroxytetrahydrobiopterin (R07213, EC 1.14.16.4). Catalysed by tryptophan 5-monooxygenase: tph1a, tph1b, tph2.
* Tetrahydrobiopterin <=> 6-(1'-Hydroxy-2'-oxopropyl)-tetrahydropterin. Tetrahydrobiopterin + NADP+ <=> 6-(1'-Hydroxy-2'-oxopropyl)-tetrahydropterin + NADPH + H+ (R11764, EC 1.1.1.21). Catalysed by aldehyde reductase: akr1b1.2.
* 6-(1'-Hydroxy-2'-oxopropyl)-tetrahydropterin <=> 6-Pyruvoyltetrahydropterin. 6-(1'-Hydroxy-2'-oxopropyl)-tetrahydropterin + NADP+ <=> 6-Pyruvoyltetrahydropterin + NADPH + H+ (R11763, EC 1.1.1.153). Catalysed by sepiapterin reductase: spra.
* Tetrahydrobiopterin <=> 7,8-Dihydrobiopterin. Tetrahydrobiopterin + NADP+ <=> 7,8-Dihydrobiopterin + NADPH + H+ (R11765, EC 1.5.1.3). Catalysed by dihydrofolate reductase: dhfr, zgc:153031.
* Naringenin <=> Naringenin 7-O-beta-D-glucoside. Naringenin 7-O-beta-D-glucoside + H2O <=> Naringenin + beta-D-Glucose (R13081, EC 3.2.1.21). Catalysed by beta-glucosidase: gba3.
* N-Acetylneuraminate <=> N-Acetyl-D-mannosamine. N-Acetylneuraminate <=> N-Acetyl-D-mannosamine + Pyruvate (R01811, EC 4.1.3.3). Catalysed by N-acetylneuraminate lyase: npl (132893423).
* Tyramine <=> 4-Hydroxyphenylacetaldehyde. Tyramine + H2O + Oxygen <=> 4-Hydroxyphenylacetaldehyde + Ammonia + Hydrogen peroxide (R02382, EC 1.4.3.21, 1.4.3.4). Catalysed by monoamine oxidase: si:ch211-127i16.2, maoa; primary-amine oxidase: 132868919, 132869103, 132869348, 132869349.
* Very-long-chain acyl-CoA <=> Very-long-chain trans-2,3-dehydroacyl-CoA. Very-long-chain acyl-CoA + NADP+ <=> Very-long-chain trans-2,3-dehydroacyl-CoA + NADPH + H+ (R10828, EC 1.3.1.93). Catalysed by very-long-chain enoyl-CoA reductase: tecrb (132866431), 132871940, tecrl2a (132886183), tecra (132899932).
* 1,3-Diaminopropane <=> 3-Aminopropanal. 1,3-Diaminopropane + Oxygen + H2O <=> 3-Aminopropanal + Ammonia + Hydrogen peroxide (R03139, EC 1.4.3.21). Catalysed by primary-amine oxidase: 132868919, 132869103, 132869348, 132869349.
* (S)-4-Hydroxymandelonitrile <=> Dhurrin. Dhurrin + H2O <=> (S)-4-Hydroxymandelonitrile + beta-D-Glucose (R10035, EC 3.2.1.21). Catalysed by beta-glucosidase: gba3.
* Sphinganine <=> Sphinganine 1-phosphate. ATP + Sphinganine <=> ADP + Sphinganine 1-phosphate (R02976, EC 2.7.1.91). Catalysed by sphingosine kinase: 132870286, 132884747, sphk2.
* Sphinganine 1-phosphate <=> Ethanolamine phosphate. Sphinganine 1-phosphate <=> Ethanolamine phosphate + Hexadecanal (R02464, EC 4.1.2.27). Catalysed by sphinganine-1-phosphate aldolase: sgpl1.
* Ethanolamine phosphate <=> Acetaldehyde. Ethanolamine phosphate + H2O <=> Acetaldehyde + Ammonia + Orthophosphate (R00748, EC 4.2.3.2). Catalysed by ethanolamine-phosphate phospho-lyase: etnppl (132887950).
* Sphinganine <=> Dihydroceramide. Dihydroceramide + H2O <=> Fatty acid + Sphinganine (R06518, EC 3.5.1.23). Catalysed by dihydroceramidase: acer3 (132873740); acid ceramidase: asah1b, asah1a; neutral ceramidase: asah2.
* Sphinganine <=> Sphinganine 1-phosphate. Sphinganine 1-phosphate + H2O <=> Sphinganine + Orthophosphate (R06520, EC 3.1.3.4). Catalysed by phospholipid phosphatase: plpp2a, plpp1a, 132882011, plpp3, plpp1b, ppap2d; sphingosine-1-phosphate phosphatase 1: sgpp1a (132883734), sgpp1b (132889081); sphingosine-1-phosphate phosphotase 2: sgpp2 (132900952).
* Phytosphingosine <=> Phytoceramide. Phytoceramide + H2O <=> Fatty acid + Phytosphingosine (R06528, EC 3.5.1.23). Catalysed by acid ceramidase: asah1b, asah1a; neutral ceramidase: asah2.
* N-Acylsphingosine <=> Ceramide 1-phosphate. ATP + N-Acylsphingosine <=> ADP + Ceramide 1-phosphate (R01495, EC 2.7.1.138). Catalysed by ceramide kinase: cerk (132869715), zgc:158263 (132896560).
* N-Acylsphingosine <=> Sphingosine. Acyl-CoA + Sphingosine <=> CoA + N-Acylsphingosine (R01496, EC 2.3.1.291, 2.3.1.297, 2.3.1.298, 2.3.1.299). Catalysed by sphingoid base N-stearoyltransferase: cers1; sphingoid base N-palmitoyltransferase: cers5, cers6; very-long-chain ceramide synthase: cers2a, cers4b, cers2b, cers4a; very-long-chain ceramide synthase / ultra-long-chain ceramide synthase: cers3b, cers3a.
* Sphingosine <=> Psychosine. UDP-alpha-D-galactose + Sphingosine <=> UDP + Psychosine (R01928, EC 2.4.1.47). Catalysed by ceramide galactosyltransferase: ugt8.
* Sphingosine <=> Sphingosine 1-phosphate. Sphingosine 1-phosphate + H2O <=> Sphingosine + Orthophosphate (R06521, EC 3.1.3.4). Catalysed by phospholipid phosphatase: plpp2a, plpp1a, 132882011, plpp3, plpp1b, ppap2d; sphingosine-1-phosphate phosphatase 1: sgpp1a, sgpp1b; sphingosine-1-phosphate phosphotase 2: sgpp2.
* Sphingosine <=> Psychosine. Psychosine + H2O <=> D-Galactose + Sphingosine (R13179, EC 3.2.1.46). Catalysed by galactosylceramidase: galca (132883888), galcb (132894201).
* N-Acylsphingosine <=> Glucosylceramide. Glucosylceramide + H2O <=> D-Glucose + N-Acylsphingosine (R01498, EC 3.2.1.45). Catalysed by glucosylceramidase: gba1 (132886720); non-lysosomal glucosylceramidase: gba2 (132897199).
* N-Acylsphingosine <=> Sphingomyelin. Sphingomyelin + H2O <=> N-Acylsphingosine + Choline phosphate (R02541, EC 3.1.4.12). Catalysed by sphingomyelin phosphodiesterase: smpd1 (132872986); sphingomyelin phosphodiesterase 2: smpd2b (132885062); sphingomyelin phosphodiesterase 3: smpd5 (132867503), smpd3 (132890984); sphingomyelin phosphodiesterase 4: smpd4 (132895410); ectonucleotide pyrophosphatase/phosphodiesterase family member 7: 132870359, zgc:153896 (132882701), 132897635.
* N-Acylsphingosine <=> Galactosylceramide. Galactosylceramide + H2O <=> D-Galactose + N-Acylsphingosine (R03617, EC 3.2.1.46). Catalysed by galactosylceramidase: galca, galcb.
* Galactosylceramide <=> GM4. Galactosylceramide + N-Acetylneuraminate <=> GM4 + H2O (R04018, EC 3.2.1.18). Catalysed by sialidase-1: 132870401, 132870784, 132870785; sialidase-2/3/4: neu4 (132871506), 132895438, 132895441.
* Galactosylceramide <=> Sulfatide. Sulfatide + H2O <=> Galactosylceramide + Sulfate (R04856, EC 3.1.6.8). Catalysed by arylsulfatase A: arsa (132887860).
* N-Acylsphingosine <=> Ceramide 1-phosphate. Ceramide 1-phosphate + H2O <=> N-Acylsphingosine + Orthophosphate (R06522, EC 3.1.3.4). Catalysed by phospholipid phosphatase: plpp2a, plpp1a, 132882011, plpp3, plpp1b, ppap2d; sphingosine-1-phosphate phosphatase 1: sgpp1a, sgpp1b; sphingosine-1-phosphate phosphotase 2: sgpp2.
* N-Acylsphingosine <=> Sphingomyelin. N-Acylsphingosine + Phosphatidylcholine <=> Sphingomyelin + 1,2-Diacyl-sn-glycerol (R08969, EC 2.7.8.27). Catalysed by sphingomyelin synthase / ceramide phosphoethanolamine synthase / phosphatidylethanolamine phospholipase C: sgms2a (132889708), sgms1a (132894056), sgms1b (132898147).
* S-(Hydroxymethyl)glutathione <=> S-Formylglutathione. S-(Hydroxymethyl)glutathione + NAD+ <=> S-Formylglutathione + NADH + H+ (R06983, EC 1.1.1.284). Catalysed by S-(hydroxymethyl)glutathione dehydrogenase / alcohol dehydrogenase: 132889319, 132890390, 132890391, 132890392, 132890393, 132890394, 132890395, 132890396, 132890397, 132890398, adh5.
* S-Formylglutathione <=> Formate. S-Formylglutathione + H2O <=> Formate + Glutathione (R00527, EC 3.1.2.12). Catalysed by S-formylglutathione hydrolase: esd (132896407).
* (GlcNAc)2 (Man)5 (Asn)1 <=> (GlcNAc)3 (Man)5 (Asn)1. UDP-N-acetyl-D-glucosamine + G00012 <=> UDP + G00013 (R05983, EC 2.4.1.101). Catalysed by alpha-1,3-mannosyl-glycoprotein beta-1,2-N-acetylglucosaminyltransferase: mgat1b (132870793), mgat1a (132901706).
* (GalNAc)2 (GlcA)1 (S)2 <=> DWA-2. G12336 + H2O <=> DWA-2 + N-Acetylgalactosamine 4-sulfate (R07825, EC 3.2.1.35). Catalysed by hyaluronoglucosaminidase: 132867300, 132867941, 132867942, 132869812, hyal2b, hyal4, 132881833, hyal1, hyal2a, hyal3, si:dkey-72l14.3.
* Molybdoenzyme molybdenum cofactor <=> Thio-molybdenum cofactor. Molybdoenzyme molybdenum cofactor + L-Cysteine + Reduced acceptor + H+ <=> Thio-molybdenum cofactor + L-Alanine + H2O + Acceptor (R11583, EC 2.8.1.9). Catalysed by molybdenum cofactor sulfurtransferase: mocos (132889384).
* Dopamine <=> 3,4-Dihydroxyphenylacetaldehyde. Dopamine + H2O + Oxygen <=> 3,4-Dihydroxyphenylacetaldehyde + Ammonia + Hydrogen peroxide (R04300, EC 1.4.3.21, 1.4.3.4). Catalysed by monoamine oxidase: si:ch211-127i16.2, maoa; primary-amine oxidase: 132868919, 132869103, 132869348, 132869349.
* Dopamine <=> 3-Methoxytyramine. S-Adenosyl-L-methionine + Dopamine <=> S-Adenosyl-L-homocysteine + 3-Methoxytyramine (R04301, EC 2.1.1.6). Catalysed by catechol O-methyltransferase: 132890503, comta (132892622).
* 3-Methoxytyramine <=> 3-Methoxy-4-hydroxyphenylacetaldehyde. 3-Methoxytyramine + H2O + Oxygen <=> 3-Methoxy-4-hydroxyphenylacetaldehyde + Hydrogen peroxide + Ammonia (R04890, EC 1.4.3.4). Catalysed by monoamine oxidase: si:ch211-127i16.2, maoa.
* 3-Methoxy-4-hydroxyphenylacetaldehyde <=> Homovanillate. 3-Methoxy-4-hydroxyphenylacetaldehyde + NAD+ + H2O <=> Homovanillate + NADH + H+ (R04888, EC 1.2.1.5). Catalysed by aldehyde dehydrogenase (NAD(P)+): aldh3b1.
* Homovanillate <=> 3,4-Dihydroxyphenylacetate. S-Adenosyl-L-methionine + 3,4-Dihydroxyphenylacetate <=> S-Adenosyl-L-homocysteine + Homovanillate (R03304, EC 2.1.1.6). Catalysed by catechol O-methyltransferase: 132890503, comta.
* 3-Methoxy-4-hydroxyphenylacetaldehyde <=> Homovanillate. 3-Methoxy-4-hydroxyphenylacetaldehyde + NADP+ + H2O <=> Homovanillate + NADPH + H+ (R04889, EC 1.2.1.5). Catalysed by aldehyde dehydrogenase (NAD(P)+): aldh3b1.
* gamma-L-Glutamyl-L-cysteine <=> 5-Oxoproline + L-Cysteine (R02743, EC 4.3.2.9). Catalysed by gamma-glutamylcyclotransferase: ggctb (132867662), ggcta (132900504).
* 5-Oxoproline <=> L-Glutamate. ATP + 5-Oxoproline + 2 H2O <=> ADP + Orthophosphate + L-Glutamate (R00251, EC 3.5.2.9). Catalysed by 5-oxoprolinase (ATP-hydrolysing): oplah (132897474).
* Propanoate <=> Propanoyl-CoA. ATP + Propanoate + CoA <=> AMP + Diphosphate + Propanoyl-CoA (R00925, EC 6.2.1.1, 6.2.1.17). Catalysed by acetyl-CoA synthetase: acss2l, acss1, acss2; propionyl-CoA synthetase: acss3 (132870198).
* D-Tagatose 6-phosphate <=> D-Tagatose 1,6-bisphosphate. D-Tagatose 6-phosphate + ATP <=> D-Tagatose 1,6-bisphosphate + ADP (R03236, EC 2.7.1.11). Catalysed by 6-phosphofructokinase 1: pfkmb, pfkpa, pfkla, pfkma, pfklb.
* D-Tagatose 6-phosphate <=> D-Tagatose 1,6-bisphosphate. CTP + D-Tagatose 6-phosphate <=> CDP + D-Tagatose 1,6-bisphosphate (R03237, EC 2.7.1.11). Catalysed by 6-phosphofructokinase 1: pfkmb, pfkpa, pfkla, pfkma, pfklb.
* D-Tagatose 6-phosphate <=> D-Tagatose 1,6-bisphosphate. UTP + D-Tagatose 6-phosphate <=> UDP + D-Tagatose 1,6-bisphosphate (R03238, EC 2.7.1.11). Catalysed by 6-phosphofructokinase 1: pfkmb, pfkpa, pfkla, pfkma, pfklb.
* D-Tagatose 6-phosphate <=> D-Tagatose 1,6-bisphosphate. ITP + D-Tagatose 6-phosphate <=> IDP + D-Tagatose 1,6-bisphosphate (R03239, EC 2.7.1.11). Catalysed by 6-phosphofructokinase 1: pfkmb, pfkpa, pfkla, pfkma, pfklb.
* D-myo-Inositol 1,4,5-trisphosphate <=> 1D-myo-Inositol 1,4-bisphosphate. D-myo-Inositol 1,4,5-trisphosphate + H2O <=> 1D-myo-Inositol 1,4-bisphosphate + Orthophosphate (R03394, EC 3.1.3.56). Catalysed by inositol polyphosphate 5-phosphatase INPP5A: 132889575, inpp5l; inositol polyphosphate 5-phosphatase INPP5J/K: inpp5ka, inpp5jb, inpp5ja.
* 1D-myo-Inositol 1,4-bisphosphate <=> myo-Inositol 4-phosphate. 1D-myo-Inositol 1,4-bisphosphate + H2O <=> myo-Inositol 4-phosphate + Orthophosphate (R03393, EC 3.1.3.57). Catalysed by inositol polyphosphate 1-phosphatase: inpp1.
* myo-Inositol 4-phosphate <=> myo-Inositol. myo-Inositol 4-phosphate + H2O <=> myo-Inositol + Orthophosphate (R01186, EC 3.1.3.25). Catalysed by myo-inositol-1(or 4)-monophosphatase: impa1, impa2.
* D-myo-Inositol 1,4,5-trisphosphate <=> 1D-myo-Inositol 1,3,4,5-tetrakisphosphate. 1D-myo-Inositol 1,3,4,5-tetrakisphosphate + H2O <=> D-myo-Inositol 1,4,5-trisphosphate + Orthophosphate (R03434, EC 3.1.3.62). Catalysed by multiple inositol-polyphosphate phosphatase / 2,3-bisphosphoglycerate 3-phosphatase: 132893741, minpp1b.
* 1D-myo-Inositol 1,3,4,5-tetrakisphosphate <=> 1D-myo-Inositol 1,3,4-trisphosphate. ATP + 1D-myo-Inositol 1,3,4-trisphosphate <=> ADP + 1D-myo-Inositol 1,3,4,5-tetrakisphosphate (R03428, EC 2.7.1.159). Catalysed by inositol-1,3,4-trisphosphate 5/6-kinase / inositol-tetrakisphosphate 1-kinase: itpk1a, itpk1b, 132900174.
* D-myo-Inositol 1,4,5-trisphosphate <=> 1D-myo-Inositol 1,4,5,6-tetrakisphosphate. ATP + D-myo-Inositol 1,4,5-trisphosphate <=> ADP + 1D-myo-Inositol 1,4,5,6-tetrakisphosphate (R05800, EC 2.7.1.151). Catalysed by inositol-polyphosphate multikinase: ipmka, ipmkb.
* 1D-myo-Inositol 1,4,5,6-tetrakisphosphate <=> 1D-myo-Inositol 1,3,4,5,6-pentakisphosphate. ATP + 1D-myo-Inositol 1,4,5,6-tetrakisphosphate <=> ADP + 1D-myo-Inositol 1,3,4,5,6-pentakisphosphate (R05801, EC 2.7.1.151). Catalysed by inositol-polyphosphate multikinase: ipmka, ipmkb.
* Putrescine <=> 4-Aminobutyraldehyde. Putrescine + Oxygen + H2O <=> 4-Aminobutyraldehyde + Ammonia + Hydrogen peroxide (R01151, EC 1.4.3.22). Catalysed by diamine oxidase: aoc1.
* 4-Aminobutyraldehyde <=> 4-Aminobutanoate. 4-Aminobutyraldehyde + NADP+ + H2O <=> 4-Aminobutanoate + NADPH + H+ (R01986, EC 1.2.1.3). Catalysed by aldehyde dehydrogenase (NAD+): aldh16a1, 132872218, aldh3a2b, 132901476; aldehyde dehydrogenase family 9 member A1: aldh9a1b, aldh9a1a.1; aldehyde dehydrogenase family 7 member A1: aldh7a1.
* 4-Aminobutyraldehyde <=> 4-Aminobutanoate. 4-Aminobutyraldehyde + NAD+ + H2O <=> 4-Aminobutanoate + NADH + H+ (R02549, EC 1.2.1.3). Catalysed by aldehyde dehydrogenase (NAD+): aldh16a1, 132872218, aldh3a2b, 132901476; aldehyde dehydrogenase family 9 member A1: aldh9a1b, aldh9a1a.1; aldehyde dehydrogenase family 7 member A1: aldh7a1.
* N-Methylputrescine <=> 1-Methylpyrrolinium. N-Methylputrescine + Oxygen + H+ <=> 1-Methylpyrrolinium + Hydrogen peroxide + Ammonia (R04027, EC 1.4.3.21). Catalysed by primary-amine oxidase: 132868919, 132869103, 132869348, 132869349.
* Putrescine <=> N-Acetylputrescine. Acetyl-CoA + Putrescine <=> CoA + N-Acetylputrescine (R01154, EC 2.3.1.57). Catalysed by diamine N-acetyltransferase: 132875497, sat2b (132875808).
* Spermidine <=> Spermine. S-Adenosylmethioninamine + Spermidine <=> 5'-Methylthioadenosine + Spermine (R02869, EC 2.5.1.22). Catalysed by spermine synthase: 132888819, sms (132895493).
* 5-Hydroxy-L-tryptophan <=> 5-Hydroxy-N-formylkynurenine. 5-Hydroxy-L-tryptophan + Oxygen <=> 5-Hydroxy-N-formylkynurenine (R02702, EC 1.13.11.52). Catalysed by indoleamine 2,3-dioxygenase: ido1.
* 5-Hydroxy-N-formylkynurenine <=> 5-Hydroxykynurenine. 5-Hydroxy-N-formylkynurenine + H2O <=> 5-Hydroxykynurenine + Formate (R04911, EC 3.5.1.9). Catalysed by arylformamidase: afmid.
* L-Noradrenaline <=> 3,4-Dihydroxymandelaldehyde. L-Noradrenaline + H2O + Oxygen <=> 3,4-Dihydroxymandelaldehyde + Ammonia + Hydrogen peroxide (R02532, EC 1.4.3.4). Catalysed by monoamine oxidase: si:ch211-127i16.2, maoa.
* 3,4-Dihydroxymandelaldehyde <=> L-Adrenaline. L-Adrenaline + H2O + Oxygen <=> 3,4-Dihydroxymandelaldehyde + Methylamine + Hydrogen peroxide (R02919, EC 1.4.3.4). Catalysed by monoamine oxidase: si:ch211-127i16.2, maoa.
* L-Adrenaline <=> L-Metanephrine. S-Adenosyl-L-methionine + L-Adrenaline <=> S-Adenosyl-L-homocysteine + L-Metanephrine (R02920, EC 2.1.1.6). Catalysed by catechol O-methyltransferase: 132890503, comta.
* L-Metanephrine <=> 3-Methoxy-4-hydroxyphenylglycolaldehyde. L-Metanephrine + H2O + Oxygen <=> 3-Methoxy-4-hydroxyphenylglycolaldehyde + Hydrogen peroxide + Methylamine (R04894, EC 1.4.3.4). Catalysed by monoamine oxidase: si:ch211-127i16.2, maoa.
* 3-Methoxy-4-hydroxyphenylglycolaldehyde <=> 3-Methoxy-4-hydroxymandelate. 3-Methoxy-4-hydroxyphenylglycolaldehyde + NAD+ + H2O <=> 3-Methoxy-4-hydroxymandelate + NADH + H+ (R04891, EC 1.2.1.5). Catalysed by aldehyde dehydrogenase (NAD(P)+): aldh3b1.
* 3-Methoxy-4-hydroxyphenylglycolaldehyde <=> 3-Methoxy-4-hydroxymandelate. 3-Methoxy-4-hydroxyphenylglycolaldehyde + NADP+ + H2O <=> 3-Methoxy-4-hydroxymandelate + NADPH + H+ (R04892, EC 1.2.1.5). Catalysed by aldehyde dehydrogenase (NAD(P)+): aldh3b1.
* 3,4-Dihydroxymandelaldehyde <=> 3,4-Dihydroxyphenylethyleneglycol. 3,4-Dihydroxyphenylethyleneglycol + NAD+ <=> 3,4-Dihydroxymandelaldehyde + NADH + H+ (R04880, EC 1.1.1.1). Catalysed by S-(hydroxymethyl)glutathione dehydrogenase / alcohol dehydrogenase: 132889319, 132890390, 132890391, 132890392, 132890393, 132890394, 132890395, 132890396, 132890397, 132890398, adh5.
* 3,4-Dihydroxyphenylethyleneglycol <=> 3-Methoxy-4-hydroxyphenylethyleneglycol. S-Adenosyl-L-methionine + 3,4-Dihydroxyphenylethyleneglycol <=> S-Adenosyl-L-homocysteine + 3-Methoxy-4-hydroxyphenylethyleneglycol (R04881, EC 2.1.1.6). Catalysed by catechol O-methyltransferase: 132890503, comta.
* 3,4-Dihydroxymandelaldehyde <=> 3,4-Dihydroxymandelate. 3,4-Dihydroxymandelaldehyde + NAD+ + H2O <=> 3,4-Dihydroxymandelate + NADH + H+ (R04882, EC 1.2.1.5). Catalysed by aldehyde dehydrogenase (NAD(P)+): aldh3b1.
* 3,4-Dihydroxymandelate <=> 3-Methoxy-4-hydroxymandelate. S-Adenosyl-L-methionine + 3,4-Dihydroxymandelate <=> S-Adenosyl-L-homocysteine + 3-Methoxy-4-hydroxymandelate (R04887, EC 2.1.1.6). Catalysed by catechol O-methyltransferase: 132890503, comta.
* 3,4-Dihydroxymandelaldehyde <=> 3,4-Dihydroxymandelate. 3,4-Dihydroxymandelaldehyde + NADP+ + H2O <=> 3,4-Dihydroxymandelate + NADPH + H+ (R04883, EC 1.2.1.5). Catalysed by aldehyde dehydrogenase (NAD(P)+): aldh3b1.
* L-Noradrenaline <=> L-Normetanephrine. S-Adenosyl-L-methionine + L-Noradrenaline <=> S-Adenosyl-L-homocysteine + L-Normetanephrine (R02534, EC 2.1.1.6). Catalysed by catechol O-methyltransferase: 132890503, comta.
* L-Normetanephrine <=> 3-Methoxy-4-hydroxyphenylglycolaldehyde. L-Normetanephrine + H2O + Oxygen <=> 3-Methoxy-4-hydroxyphenylglycolaldehyde + Ammonia + Hydrogen peroxide (R04893, EC 1.4.3.4). Catalysed by monoamine oxidase: si:ch211-127i16.2, maoa.
* L-Glutamate 5-semialdehyde <=> L-Glutamate. L-Glutamate 5-semialdehyde + NAD+ + H2O <=> L-Glutamate + NADH + H+ (R00245, EC 1.2.1.88). Catalysed by 1-pyrroline-5-carboxylate dehydrogenase: aldh4a1.
* 3'-Phosphoadenylyl sulfate <=> Adenylyl sulfate. 3'-Phosphoadenylyl sulfate + H2O <=> Adenylyl sulfate + Orthophosphate (R00508, EC 3.1.3.7). Catalysed by 3'(2'), 5'-bisphosphate nucleotidase: bpnt1 (132883845); Golgi-resident PAP phosphatase: bpnt2 (132871886).
* D-Galactose <=> Galactitol. D-Galactose + NADH + H+ <=> Galactitol + NAD+ (R01093, EC 1.1.1.21). Catalysed by aldehyde reductase: akr1b1.2.
* D-Galactose <=> Galactitol. D-Galactose + NADPH + H+ <=> Galactitol + NADP+ (R01095, EC 1.1.1.21). Catalysed by aldehyde reductase: akr1b1.2.
* UDP-alpha-D-galactose <=> Lactose. UDP-alpha-D-galactose + D-Glucose <=> UDP + Lactose (R00503, EC 2.4.1.22). Catalysed by beta-1,4-galactosyltransferase 1: b4galt1l, b4galt1; beta-1,4-galactosyltransferase 2: b4galt2.
* Lactose <=> alpha-D-Glucose + D-Galactose. Lactose + H2O <=> alpha-D-Glucose + D-Galactose (R01678, EC 3.2.1.108, 3.2.1.23). Catalysed by lactase-phlorizin hydrolase: 132891353; beta-galactosidase: glb1.
* 1-Alkyl-2-acylglycerol <=> 1-Alkyl-2-acylglycerophosphoethanolamine. CDP-ethanolamine + 1-Alkyl-2-acylglycerol <=> CMP + 1-Alkyl-2-acylglycerophosphoethanolamine (R06364, EC 2.7.8.1). Catalysed by ethanolaminephosphotransferase: selenoi; choline/ethanolamine phosphotransferase: cept1b, cept1a.
* sn-Glycerol 3-phosphate <=> Glycerone phosphate. sn-Glycerol 3-phosphate + NAD+ <=> Glycerone phosphate + NADH + H+ (R00842, EC 1.1.1.8). Catalysed by glycerol-3-phosphate dehydrogenase (NAD+): gpd1b (132874366), gpd1l (132886997), gpd1a (132892633).
* sn-Glycerol 3-phosphate <=> Glycerol. ATP + Glycerol <=> ADP + sn-Glycerol 3-phosphate (R00847, EC 2.7.1.30). Catalysed by glycerol kinase: gk (132866731), 132892102.
* sn-Glycerol 3-phosphate <=> Glycerone phosphate. sn-Glycerol 3-phosphate + FAD <=> Glycerone phosphate + FADH2 (R00848, EC 1.1.5.3). Catalysed by glycerol-3-phosphate dehydrogenase: gpd2 (132884754).
* Acylglycerone phosphate <=> O-Alkylglycerone phosphate. Acylglycerone phosphate + Long-chain alcohol <=> O-Alkylglycerone phosphate + Long-chain acid anion (R04311, EC 2.5.1.26). Catalysed by alkyldihydroxyacetonephosphate synthase: agps (132891918).
* 1-Alkyl-2-acetyl-sn-glycerol <=> 2-Acetyl-1-alkyl-sn-glycero-3-phosphocholine. CDP-choline + 1-Alkyl-2-acetyl-sn-glycerol <=> CMP + 2-Acetyl-1-alkyl-sn-glycero-3-phosphocholine (R04321, EC 2.7.8.2). Catalysed by diacylglycerol cholinephosphotransferase: chpt1; choline/ethanolamine phosphotransferase: cept1b, cept1a.
* 2-Acetyl-1-alkyl-sn-glycero-3-phosphocholine <=> 1-Organyl-2-lyso-sn-glycero-3-phosphocholine. Acetyl-CoA + 1-Organyl-2-lyso-sn-glycero-3-phosphocholine <=> CoA + 2-Acetyl-1-alkyl-sn-glycero-3-phosphocholine (R03437, EC 2.3.1.67). Catalysed by lysophosphatidylcholine acyltransferase / lyso-PAF acetyltransferase: lpcat1 (132870409), lpcat2 (132875231), 132886395; lysophospholipid acyltransferase: lpcat4 (132883398).
* 1-Organyl-2-lyso-sn-glycero-3-phosphocholine <=> 1-Radyl-2-acyl-sn-glycero-3-phosphocholine. Acyl-CoA + 1-Organyl-2-lyso-sn-glycero-3-phosphocholine <=> CoA + 1-Radyl-2-acyl-sn-glycero-3-phosphocholine (R03438, EC 2.3.1.23). Catalysed by lysophosphatidylcholine acyltransferase / lyso-PAF acetyltransferase: lpcat1, lpcat2, 132886395.
* 1-Organyl-2-lyso-sn-glycero-3-phosphocholine <=> 1-Radyl-2-acyl-sn-glycero-3-phosphocholine. 1-Radyl-2-acyl-sn-glycero-3-phosphocholine + H2O <=> 1-Organyl-2-lyso-sn-glycero-3-phosphocholine + Carboxylate (R07387, EC 3.1.1.4). Catalysed by secretory phospholipase A2: proca1, 132866857, 132873851, pla2g12b, pla2g12a, 132889791, pla2g1b, pla2g10; phospholipase B1, membrane-associated: 132882637, si:dkey-177p2.18, plb1; cytosolic phospholipase A2: pla2g4ab, pla2g4f.1, 132897573, 132897577, 132898097, pla2g4aa; calcium-independent phospholipase A2: pla2g6; HRAS-like suppressor 3: 132890152, 132890821.
* 2-Acetyl-1-alkyl-sn-glycero-3-phosphocholine <=> 1-Organyl-2-lyso-sn-glycero-3-phosphocholine. 2-Acetyl-1-alkyl-sn-glycero-3-phosphocholine + H2O <=> 1-Organyl-2-lyso-sn-glycero-3-phosphocholine + Acetate (R04452, EC 3.1.1.47). Catalysed by platelet-activating factor acetylhydrolase: pla2g7 (132883582); platelet-activating factor acetylhydrolase IB subunit alpha: pafah1b1b (132895654), pafah1b1a (132901528); platelet-activating factor acetylhydrolase IB subunit beta/gamma: pafah1b2 (132876064), pafah1b3 (132886663).
* 1,2-Diacyl-sn-glycerol <=> Phosphatidate. ATP + 1,2-Diacyl-sn-glycerol <=> ADP + Phosphatidate (R02240, EC 2.7.1.107). Catalysed by diacylglycerol kinase (ATP): 132868291, dgki (132869757), dgkza (132874963), dgkzb (132881713), dgke (132884715), dgkh (132891845), dgkg (132891866), si:dkey-172j4.3 (132892620), dgkaa (132897162), 132900921.
* N-Acetyl-D-glucosamine 6-phosphate <=> D-Glucosamine 6-phosphate. N-Acetyl-D-glucosamine 6-phosphate + H2O <=> D-Glucosamine 6-phosphate + Acetate (R02059, EC 3.5.1.25). Catalysed by N-acetylglucosamine-6-phosphate deacetylase: amdhd2 (132870594).
* cis-4-Hydroxy-D-proline <=> 1-Pyrroline-4-hydroxy-2-carboxylate. cis-4-Hydroxy-D-proline + Oxygen <=> 1-Pyrroline-4-hydroxy-2-carboxylate + Hydrogen peroxide (R04221, EC 1.4.3.3). Catalysed by D-amino-acid oxidase: 132872661.
* 3-(Methylthio)propanoate <=> 1,2-Dihydroxy-5-(methylthio)pent-1-en-3-one. 1,2-Dihydroxy-5-(methylthio)pent-1-en-3-one + Oxygen <=> 3-(Methylthio)propanoate + Formate + CO (R07363, EC 1.13.11.53). Catalysed by 1,2-dihydroxy-3-keto-5-methylthiopentene dioxygenase: adi1.
* Ethylene oxide <=> Ethylene glycol. Ethylene oxide + H2O <=> Ethylene glycol (R05842, EC 3.3.2.10). Catalysed by soluble epoxide hydrolase / lipid-phosphate phosphatase: ephx2 (132894555).
* Phytic acid <=> 1-Diphosinositol pentakisphosphate. ATP + Phytic acid <=> ADP + 1-Diphosinositol pentakisphosphate (R05799, EC 2.7.4.24). Catalysed by inositol-hexakisphosphate/diphosphoinositol-pentakisphosphate 1-kinase: ppip5k2 (132873211), ppip5k1a (132875282), ppip5k1b (132890844).
* 1-Diphosinositol pentakisphosphate <=> 1D-myo-Inositol 1,5-bis(diphosphate) 2,3,4,6-tetrakisphosphate. ATP + 1-Diphosinositol pentakisphosphate <=> ADP + 1D-myo-Inositol 1,5-bis(diphosphate) 2,3,4,6-tetrakisphosphate (R10548, EC 2.7.4.21). Catalysed by inositol-hexakisphosphate 5-kinase: ip6k1 (132874112), ip6k2b (132884535), ip6k2a (132885173).
* Phytic acid <=> 5-PP-InsP5. ATP + Phytic acid <=> ADP + 5-PP-InsP5 (R09087, EC 2.7.4.21). Catalysed by inositol-hexakisphosphate 5-kinase: ip6k1, ip6k2b, ip6k2a.
* 5-PP-InsP5 <=> 1D-myo-Inositol 1,5-bis(diphosphate) 2,3,4,6-tetrakisphosphate. ATP + 5-PP-InsP5 <=> ADP + 1D-myo-Inositol 1,5-bis(diphosphate) 2,3,4,6-tetrakisphosphate (R08964, EC 2.7.4.24). Catalysed by inositol-hexakisphosphate/diphosphoinositol-pentakisphosphate 1-kinase: ppip5k2, ppip5k1a, ppip5k1b.
* Calcidiol <=> Secalciferol. Calcidiol + 2 Reduced adrenal ferredoxin + 2 H+ + Oxygen <=> Secalciferol + 2 Oxidized adrenal ferredoxin + H2O (R09516, EC 1.14.15.16). Catalysed by vitamin D3 24-hydroxylase: cyp24a1 (132884410).
* Calcitriol <=> Calcitetrol. Calcitriol + 2 Reduced adrenal ferredoxin + 2 H+ + Oxygen <=> Calcitetrol + 2 Oxidized adrenal ferredoxin + H2O (R09515, EC 1.14.15.16). Catalysed by vitamin D3 24-hydroxylase: cyp24a1.
* 1-Acylglycerol <=> 1-Acyl-sn-glycerol 3-phosphate. ATP + 1-Acylglycerol <=> ADP + 1-Acyl-sn-glycerol 3-phosphate (R02757, EC 2.7.1.94). Catalysed by acylglycerol kinase: agk (132888015).
* 1-Acylglycerol <=> 1,2-Diacyl-sn-glycerol. Acyl-CoA + 1-Acylglycerol <=> CoA + 1,2-Diacyl-sn-glycerol (R03755, EC 2.3.1.22). Catalysed by 2-acylglycerol O-acyltransferase 2: mogat2 (132873711), mogat3a (132896794).
* 1-Acylglycerol <=> 1,2-Diacyl-sn-glycerol. 2,3-Dehydroacyl-CoA + 1-Acylglycerol <=> CoA + 1,2-Diacyl-sn-glycerol (R03756, EC 2.3.1.22). Catalysed by 2-acylglycerol O-acyltransferase 2: mogat2, mogat3a.
* Globotriaosylceramide <=> Globoside. H2O + Globoside <=> N-Acetyl-D-galactosamine + Globotriaosylceramide (R05963, EC 3.2.1.52). Catalysed by hexosaminidase: hexa, hexb.
* Galactosylgloboside <=> Monosialylgalactosylgloboside. CMP-N-acetylneuraminate + Galactosylgloboside <=> CMP + Monosialylgalactosylgloboside (R05967, EC 2.4.3.2). Catalysed by beta-galactoside alpha-2,3-sialyltransferase (sialyltransferase 4A): 132875002; beta-galactoside alpha-2,3-sialyltransferase (sialyltransferase 4B): st3gal2.

This pathway is Metabolic pathways - Neoarius graeffei (lesser salmon catfish).
KEGG pathway ngra01100
